BPE_RA11 (Devlin-Moyer/macaw): tRNA charging
Organism: an organism or community that the file does not name
20 reactions and 21 genes.

- ATP + L-phenylalanine + PHE-tRNAs => AMP + Charged-PHE-tRNAs + diphosphate in the system. phenylalaninemdashtRNA ligase (EC 6.1.1.20), encoded by BP2573 or BP2574.
- ASP-tRNAs + ATP + L-aspartate => AMP + Charged-ASP-tRNAs + diphosphate in the system. aspartatemdashtRNA ligase;aspartyl-tRNAAsp synthetase;aspartyl-tRNA synthetase (EC 6.1.1.12), encoded by BP0709.
- ATP + L-tyrosine + TYR-tRNAs => AMP + Charged-TYR-tRNAs + diphosphate in the system. tyrosinemdashtRNA ligase (EC 6.1.1.1), encoded by BP2954.
- ATP + L-tryptophan + TRP-tRNAs => AMP + Charged-TRP-tRNAs + diphosphate in the system. tryptophanmdashtRNA ligase (EC 6.1.1.2), encoded by BP1143.
- ATP + L-lysine + LYS-tRNAs => AMP + Charged-LYS-tRNAs + diphosphate in the system. lysinemdashtRNA ligase (EC 6.1.1.6), encoded by BP1102.
- ATP + L-leucine + LEU-tRNAs => AMP + Charged-LEU-tRNAs + diphosphate in the system. leucinemdashtRNA ligase (EC 6.1.1.4), encoded by BP2044.
- ATP + L-histidine + HIS-tRNAs => AMP + Charged-HIS-tRNAs + diphosphate in the system. histidinemdashtRNA ligase (EC 6.1.1.21), encoded by BP2198.
- ATP + L-isoleucine + ILE-tRNAs => AMP + Charged-ILE-tRNAs + diphosphate in the system. isoleucinemdashtRNA ligase (EC 6.1.1.5), encoded by BP1753.
- ATP + glycine + GLY-tRNAs => AMP + Charged-GLY-tRNAs + diphosphate in the system. glycinemdashtRNA ligase (EC 6.1.1.14), encoded by BP0033 or BP0034.
- ATP + L-glutamate + GLT-tRNAs => AMP + Charged-GLT-tRNAs + diphosphate in the system. glutamyl-tRNAGlu synthetase;glutamatemdashtRNA ligase (EC 6.1.1.17), encoded by BP2978.
- ALA-tRNAs + ATP + L-alanine => AMP + Charged-ALA-tRNAs + diphosphate in the system. alaninemdashtRNA ligase (EC 6.1.1.7), encoded by BP1836.
- ATP + L-threonine + THR-tRNAs => AMP + Charged-THR-tRNAs + diphosphate in the system. threoninemdashtRNA ligase (EC 6.1.1.3), encoded by BP1497.
- ATP + ALA-tRNAs + L-methionine => AMP + Charged-MET-tRNAs + diphosphate in the system. methioninemdashtRNA ligase (EC 6.1.1.10), encoded by BP0180.
- ATP + L-glutamine + GLN-tRNAs => AMP + Charged-GLN-tRNAs + diphosphate in the system. glutaminyl-tRNA synthetase;glutaminemdashtRNA ligase (EC 6.1.1.18), encoded by BP3226.
- ATP + L-proline + PRO-tRNAs => AMP + Charged-PRO-tRNAs + diphosphate in the system. prolinemdashtRNA ligase (EC 6.1.1.15), encoded by BP3348.
- L-arginine + ARG-tRNAs + ATP => AMP + Charged-ARG-tRNAs + diphosphate in the system. argininemdashtRNA ligase (EC 6.1.1.19), encoded by BP0115.
- ATP + L-valine + VAL-tRNAs => AMP + Charged-VAL-tRNAs + diphosphate in the system. valinemdashtRNA ligase (EC 6.1.1.9), encoded by BP2203.
- ATP + ALA-tRNAs + L-methionine => AMP + L-methionyl-tRNA(fMet) + diphosphate in the system. methioninemdashtRNA ligase (EC 6.1.1.10), encoded by BP0180.
- ATP + L-serine + SER-tRNAs => AMP + Charged-SER-tRNAs + diphosphate in the system. L-serine:tRNASer ligase (AMP-forming);seryl-tRNAser synthetase (EC 6.1.1.11), encoded by BP2470.
- ATP + L-cysteine + CYS-tRNAs => AMP + Charged-CYS-tRNAs + diphosphate in the system. cysteinemdashtRNA ligase (EC 6.1.1.16), encoded by BP1908.

Genes: BP2573, BP2574, BP0709, BP2954, BP1143, BP1102, BP2044, BP2198, BP1753, BP0033, BP0034, BP2978, BP1836, BP1497, BP0180, BP3226, BP3348, BP0115, BP2203, BP2470, BP1908